Biotin metabolism in Pseudomonas aeruginosa LESB58
Subsystem of AGORA2 Pseudomonas aeruginosa LESB58, a genome-scale metabolic model of Pseudomonas aeruginosa LESB58, version 2.01. It holds 20 reactions and 15 genes.
Reactions are grouped by the subsystem they have in other AGORA2 strains.

- L-alanine + H+ + Pimeloyl-CoA ⇌ 8-Amino-7-oxononanoate + CO2 + CoA in the cytoplasm. 8-amino-7-oxononanoate synthase (EC 2.3.1.47), no gene assigned.
- 8-Amino-7-oxononanoate + S-Adenosyl-L-methionine ⇌ S-Adenosyl-4-methylthio-2-oxobutanoate + 7,8-Diaminononanoate in the cytoplasm. adenosylmethionine-8-amino-7-oxononanoate transaminase (EC 2.6.1.62), encoded by 557722.4.225.peg or 557722.4.433.peg.
- ATP + CO2 + 7,8-Diaminononanoate → ADP + Dethiobiotin + 3 H+ + phosphate in the cytoplasm. dethiobiotin synthase (EC 6.3.3.3), encoded by 557722.4.523.peg.
- S-Adenosyl-L-methionine + Dethiobiotin + Sulfur → Biotin + 5-Deoxyadenosine + H+ + L-methionine in the cytoplasm. Biotin synthase (EC 2.8.1.6), encoded by 557722.4.519.peg.
- Biotin amide + H2O ⇌ Biotin + Ammonium in the cytoplasm. Biotin-amide amidohydrolase, encoded by WP_003457770.1 or PLES_RS29740 or WP_003121330.1 or PLES_RS28790.
- ATP + Biotin + H+ → Biotinyl-5-AMP + Diphosphate in the cytoplasm. Biotin-[Acetyl Coenzyme A-Carboxylase] Ligase (EC 6.2.1.11, 6.3.4.10, 6.3.4.11, 6.3.4.15, 6.3.4.9), encoded by PLES_RS16365 or PLES_RS02515.
- Biotinyl-5-AMP + Diphosphate → ATP + Biotin + H+ in the cytoplasm. biotin-[acetyl-CoA-carboxylase] ligase, irreversible (EC 6.2.1.11, 6.3.4.9, 6.3.4.10, 6.3.4.11, 6.3.4.15), encoded by PLES_RS02515 or PLES_RS16365.
- Apocarboxylase (Lys residue) + Biotinyl-5-AMP → AMP + Holocarboxylase (biotin covalent bound to Lys residue of apoC) + H+ in the cytoplasm. Holocarboxylase Synthestase (Biotin Protein Ligase), encoded by PLES_RS16365 or PLES_RS02515.
- Holocarboxylase (biotin covalent bound to Lys residue of apoC) + ATP + Bicarbonate → ADP + Carboxybiotin-carboxyl-carrier protein + H+ + phosphate in the cytoplasm. biotin-carboxyl-carrier-protein:carbon-dioxide ligase (ADP-forming), encoded by (PLES_RS03340 and PLES_RS26955 and unknown gene and PLES_RS26950) or WP_003096798.1.
- Biocytin + H2O → Biotin + L-lysine in the cytoplasm. Biotinidase (Biotin) (EC 3.5.1.12), encoded by WP_003457770.1 or PLES_RS28790 or WP_003121330.1 or PLES_RS29740.
- S-Adenosyl-L-methionine + Malonyl-CoA → S-Adenosyl-L-homocysteine + Malonyl-CoA methyl ester in the cytoplasm. Malonyl-CoA methyltransferase BioC (EC 2.1.1.197), no gene assigned.
- H+ + Malonyl-[acyl-carrier protein] + Malonyl-CoA methyl ester → 3-ketoglutaryl-ACP methyl ester + CO2 + CoA in the cytoplasm. Malonyl-CoA condensation catalyzed by FabH, no gene assigned.
- 3-ketoglutaryl-ACP methyl ester + H+ + NADPH → 3-hydroxyglutaryl-ACP methyl ester + NADP+ in the cytoplasm. 3-ketoacyl-ACP-reductase (FabG), no gene assigned.
- 3-hydroxyglutaryl-ACP methyl ester → Enoylglutaryl-ACP methyl ester + H2O in the cytoplasm. 3-hydroxyacyl-ACP-dehydratase (FabZ), no gene assigned.
- Enoylglutaryl-ACP methyl ester + H+ + NADPH → Glutaryl-ACP methyl ester + NADP+ in the cytoplasm. Enoyl-ACP-reductase (FabI), no gene assigned.
- Glutaryl-ACP methyl ester + H+ + Malonyl-[acyl-carrier protein] → 3-ketopimeloyl-ACP methyl ester + acyl carrier protein + CO2 in the cytoplasm. Glutaryl-ACP condensation catalyzed by FabB or FabF, no gene assigned.
- 3-ketopimeloyl-ACP methyl ester + H+ + NADPH → 3-hydroxypimeloyl-ACP methyl ester + NADP+ in the cytoplasm. 3-ketoacyl-ACP-reductase (FabG), no gene assigned.
- 3-hydroxypimeloyl-ACP methyl ester → Enoylpimeloyl-ACP methyl ester + H2O in the cytoplasm. 3-hydroxyacyl-ACP-dehydratase (FabZ), no gene assigned.
- Enoylpimeloyl-ACP methyl ester + H+ + NADPH → NADP+ + Pimeloyl-ACP methyl ester in the cytoplasm. Enoyl-ACP-reductase (FabI), no gene assigned.
- H2O + Pimeloyl-ACP methyl ester → H+ + methanol + Pimeloyl-ACP in the cytoplasm. Cleavage of ester from pimeloyl-ACP methyl ester (BioH) (EC 3.1.1.85), encoded by 557722.4.521_4.peg.